A KEGG organism pathway
Organism: Massilia endophytica (Prokaryotes > Bacteria > Betaproteobacteria > Massilia)
Genes are placed on KEGG's reference pathway by orthology. The organism may not use every step.

Reaction sequence 1
1. D-Fructose 6-phosphate => D-Glucosamine 6-phosphate. L-Glutamine + D-Fructose 6-phosphate <=> L-Glutamate + D-Glucosamine 6-phosphate (R00768, EC 2.6.1.16). Catalysed by glutamine---fructose-6-phosphate transaminase (isomerizing): LSQ66_03200, glmS (LSQ66_21875).
2. D-Glucosamine 6-phosphate => alpha-D-Glucosamine 1-phosphate. alpha-D-Glucosamine 1-phosphate <=> D-Glucosamine 6-phosphate (R02060, EC 5.4.2.10). Catalysed by phosphoglucosamine mutase: glmM (LSQ66_06390).
3. alpha-D-Glucosamine 1-phosphate => N-Acetyl-alpha-D-glucosamine 1-phosphate. Acetyl-CoA + alpha-D-Glucosamine 1-phosphate <=> CoA + N-Acetyl-alpha-D-glucosamine 1-phosphate (R05332, EC 2.3.1.157). Catalysed by bifunctional UDP-N-acetylglucosamine pyrophosphorylase / glucosamine-1-phosphate N-acetyltransferase: glmU (LSQ66_21860).
4. N-Acetyl-alpha-D-glucosamine 1-phosphate => UDP-N-acetyl-alpha-D-glucosamine. UTP + N-Acetyl-alpha-D-glucosamine 1-phosphate <=> Diphosphate + UDP-N-acetyl-alpha-D-glucosamine (R00416, EC 2.7.7.23). Catalysed by bifunctional UDP-N-acetylglucosamine pyrophosphorylase / glucosamine-1-phosphate N-acetyltransferase: glmU.
5. UDP-N-acetyl-alpha-D-glucosamine => UDP-N-acetyl-3-(1-carboxyvinyl)-D-glucosamine. Phosphoenolpyruvate + UDP-N-acetyl-alpha-D-glucosamine <=> UDP-N-acetyl-3-(1-carboxyvinyl)-D-glucosamine + Orthophosphate (R00660, EC 2.5.1.7). Catalysed by UDP-N-acetylglucosamine 1-carboxyvinyltransferase: murA (LSQ66_22640).
6. UDP-N-acetyl-3-(1-carboxyvinyl)-D-glucosamine => UDP-N-acetylmuramate. UDP-N-acetylmuramate + NAD+ <=> UDP-N-acetyl-3-(1-carboxyvinyl)-D-glucosamine + NADH + H+ (R03191, EC 1.3.1.98). Catalysed by UDP-N-acetylmuramate dehydrogenase: murB (LSQ66_04500). Alternatively: UDP-N-acetylmuramate + NADP+ <=> UDP-N-acetyl-3-(1-carboxyvinyl)-D-glucosamine + NADPH + H+ (R03192, EC 1.3.1.98). Catalysed by UDP-N-acetylmuramate dehydrogenase: murB.

Reaction sequence 2
1. D-Ribulose 5-phosphate => D-Arabinose 5-phosphate. D-Arabinose 5-phosphate <=> D-Ribulose 5-phosphate (R01530, EC 5.3.1.13). Catalysed by arabinose-5-phosphate isomerase: LSQ66_24075.
2. D-Arabinose 5-phosphate => 3-Deoxy-D-manno-octulosonate 8-phosphate. 3-Deoxy-D-manno-octulosonate 8-phosphate + Orthophosphate <=> Phosphoenolpyruvate + D-Arabinose 5-phosphate + H2O (R03254, EC 2.5.1.55). Catalysed by 2-dehydro-3-deoxyphosphooctonate aldolase (KDO 8-P synthase): kdsA (LSQ66_15185).
3. 3-Deoxy-D-manno-octulosonate 8-phosphate => 3-Deoxy-D-manno-octulosonate. 3-Deoxy-D-manno-octulosonate 8-phosphate + H2O <=> 3-Deoxy-D-manno-octulosonate + Orthophosphate (R03350, EC 3.1.3.45). Catalysed by 3-deoxy-D-manno-octulosonate 8-phosphate phosphatase (KDO 8-P phosphatase): LSQ66_24080.
4. 3-Deoxy-D-manno-octulosonate => CMP-3-deoxy-D-manno-octulosonate. CTP + 3-Deoxy-D-manno-octulosonate <=> Diphosphate + CMP-3-deoxy-D-manno-octulosonate (R03351, EC 2.7.7.38). Catalysed by 3-deoxy-manno-octulosonate cytidylyltransferase (CMP-KDO synthetase): kdsB (LSQ66_03755).

Reaction sequence 3
1. D-Glucose 1-phosphate => dTDP-glucose. dTTP + D-Glucose 1-phosphate <=> Diphosphate + dTDP-glucose (R02328, EC 2.7.7.24). Catalysed by glucose-1-phosphate thymidylyltransferase: rfbA (LSQ66_17770).
2. dTDP-glucose => dTDP-4-oxo-6-deoxy-D-glucose. dTDP-glucose <=> dTDP-4-oxo-6-deoxy-D-glucose + H2O (R06513, EC 4.2.1.46). Catalysed by dTDP-glucose 4,6-dehydratase: rfbB (LSQ66_17775), LSQ66_22980.
3. dTDP-4-oxo-6-deoxy-D-glucose <=> dTDP-4-dehydro-beta-L-rhamnose (R06514, EC 5.1.3.13). Catalysed by dTDP-4-dehydrorhamnose 3,5-epimerase: rfbC (LSQ66_17765).
4. dTDP-4-dehydro-beta-L-rhamnose => dTDP-L-rhamnose. dTDP-L-rhamnose + NADP+ <=> dTDP-4-dehydro-beta-L-rhamnose + NADPH + H+ (R02777, EC 1.1.1.133). Catalysed by dTDP-4-dehydrorhamnose reductase: rfbD (LSQ66_17760).

Reaction sequence 4
1. UDP-N-acetyl-alpha-D-glucosamine => UDP-N-acetyl-2-amino-2-deoxy-D-glucuronate. UDP-N-acetyl-alpha-D-glucosamine + 2 NAD+ + H2O <=> UDP-N-acetyl-2-amino-2-deoxy-D-glucuronate + 2 NADH + 2 H+ (R00421, EC 1.1.1.136). Catalysed by UDP-N-acetyl-D-glucosamine/UDP-N-acetyl-D-galactosamine dehydrogenase: LSQ66_21055.
2. UDP-N-acetyl-2-amino-2-deoxy-D-glucuronate <=> UDP-N-acetyl-D-galactosaminuronic acid (R08706, EC 5.1.3.45). Catalysed by UDP-N-acetylglucosamine/UDP-N-acetyl-alpha-D-glucosaminouronate 4-epimerase: LSQ66_21050.
3. From the substrate of step 1: UDP-N-acetyl-alpha-D-glucosamine <=> UDP-N-acetyl-D-galactosamine (R00418, EC 5.1.3.7). Catalysed by UDP-N-acetylglucosamine/UDP-N-acetyl-alpha-D-glucosaminouronate 4-epimerase: LSQ66_21050.
4. UDP-N-acetyl-D-galactosamine => UDP-N-acetyl-D-galactosaminuronic acid. UDP-N-acetyl-D-galactosamine + 2 NAD+ + H2O <=> UDP-N-acetyl-D-galactosaminuronic acid + 2 NADH + 2 H+ (R06894, EC 1.1.1.-). Catalysed by UDP-N-acetyl-D-glucosamine/UDP-N-acetyl-D-galactosamine dehydrogenase: LSQ66_21055.

Reaction sequence 5
1. 1,6-Anhydro-N-acetyl-beta-muramate => N-Acetylmuramic acid 6-phosphate. ATP + 1,6-Anhydro-N-acetyl-beta-muramate + H2O <=> ADP + N-Acetylmuramic acid 6-phosphate (R12755, EC 2.7.1.170). Catalysed by anhydro-N-acetylmuramic acid kinase: LSQ66_00910.
2. N-Acetylmuramic acid 6-phosphate => N-Acetylmuramate. N-Acetylmuramic acid 6-phosphate + H2O <=> N-Acetylmuramate + Orthophosphate (R11785, EC 3.1.3.105). Catalysed by N-acetyl-D-muramate 6-phosphate phosphatase: LSQ66_03430.
3. N-Acetylmuramate => N-Acetylmuramic acid alpha-1-phosphate. N-Acetylmuramate + ATP <=> N-Acetylmuramic acid alpha-1-phosphate + ADP (R11024, EC 2.7.1.221). Catalysed by N-acetylmuramate 1-kinase: LSQ66_19595.
4. N-Acetylmuramic acid alpha-1-phosphate => UDP-N-acetylmuramate. N-Acetylmuramic acid alpha-1-phosphate + UTP <=> UDP-N-acetylmuramate + Diphosphate (R11025, EC 2.7.7.99). Catalysed by N-acetyl-alpha-D-muramate 1-phosphate uridylyltransferase: LSQ66_19600.

Reaction sequence 6
1. D-Glucose 1-phosphate => dTDP-glucose. Reaction R02328 (rfbA), as in step 1 of reaction sequence 3.
2. dTDP-glucose => dTDP-4-oxo-6-deoxy-D-glucose. Reaction R06513 (rfbB, LSQ66_22980), as in step 2 of reaction sequence 3.
3. dTDP-4-oxo-6-deoxy-D-glucose => dTDP-4-amino-4,6-dideoxy-D-glucose. dTDP-4-amino-4,6-dideoxy-D-glucose + 2-Oxoglutarate <=> dTDP-4-oxo-6-deoxy-D-glucose + L-Glutamate (R02773, EC 2.6.1.33). Catalysed by dTDP-4-amino-4,6-dideoxy-D-glucose transaminase: LSQ66_03930.
4. dTDP-4-amino-4,6-dideoxy-D-glucose => dTDP-4-acetamido-4,6-dideoxy-D-glucose. Acetyl-CoA + dTDP-4-amino-4,6-dideoxy-D-glucose <=> CoA + dTDP-4-acetamido-4,6-dideoxy-D-glucose (R10174, EC 2.3.1.209). Catalysed by dTDP-4-amino-4,6-dideoxy-D-glucose acyltransferase: LSQ66_03935.

Reaction sequence 7
1. alpha-D-Glucose => alpha-D-Glucose 6-phosphate. ATP + alpha-D-Glucose <=> ADP + alpha-D-Glucose 6-phosphate (R01786, EC 2.7.1.2). Catalysed by glucokinase: LSQ66_02530, LSQ66_16430.
2. alpha-D-Glucose 6-phosphate => D-Glucose 1-phosphate. D-Glucose 1-phosphate <=> alpha-D-Glucose 6-phosphate (R00959, EC 5.4.2.2). Catalysed by phosphoglucomutase: LSQ66_16480; phosphomannomutase / phosphoglucomutase: LSQ66_17745.
3. D-Glucose 1-phosphate => UDP-glucose. UTP + D-Glucose 1-phosphate <=> Diphosphate + UDP-glucose (R00289, EC 2.7.7.9). Catalysed by UTP--glucose-1-phosphate uridylyltransferase: galU (LSQ66_10615).

Reaction sequence 8
1. D-Fructose 6-phosphate <=> D-Mannose 6-phosphate. D-Mannose 6-phosphate <=> D-Fructose 6-phosphate (R00772, EC 5.3.1.8). Catalysed by mannose-1-phosphate guanylyltransferase / mannose-6-phosphate isomerase: LSQ66_04020.
2. D-Mannose 6-phosphate <=> D-Mannose 1-phosphate (R01818, EC 5.4.2.8). Catalysed by phosphomannomutase / phosphoglucomutase: LSQ66_17745.
3. D-Mannose 1-phosphate => GDP-mannose. GTP + D-Mannose 1-phosphate <=> Diphosphate + GDP-mannose (R00885, EC 2.7.7.13). Catalysed by mannose-1-phosphate guanylyltransferase: LSQ66_04015, LSQ66_23020; mannose-1-phosphate guanylyltransferase / mannose-6-phosphate isomerase: LSQ66_04020.

Reaction sequence 9
1. GDP-mannose => GDP-4-dehydro-6-deoxy-D-mannose. GDP-mannose <=> GDP-4-dehydro-6-deoxy-D-mannose + H2O (R00888, EC 4.2.1.47). Catalysed by GDPmannose 4,6-dehydratase: gmd (LSQ66_18630).
2. GDP-4-dehydro-6-deoxy-D-mannose => GDP-6-deoxy-D-talose. GDP-6-deoxy-D-talose + NAD+ <=> GDP-4-dehydro-6-deoxy-D-mannose + NADH + H+ (R03396, EC 1.1.1.135). Catalysed by GDP-6-deoxy-D-talose 4-dehydrogenase: LSQ66_18625. Alternatively: GDP-6-deoxy-D-talose + NADP+ <=> GDP-4-dehydro-6-deoxy-D-mannose + NADPH + H+ (R03398, EC 1.1.1.135). Catalysed by GDP-6-deoxy-D-talose 4-dehydrogenase: LSQ66_18625.

Reaction sequence 10
1. alpha-D-Galactose => alpha-D-Galactose 1-phosphate. ATP + alpha-D-Galactose <=> ADP + alpha-D-Galactose 1-phosphate (R01092, EC 2.7.1.6). Catalysed by galactokinase: galK (LSQ66_09440).
2. alpha-D-Galactose 1-phosphate => UDP-alpha-D-galactose. UDP-glucose + alpha-D-Galactose 1-phosphate <=> D-Glucose 1-phosphate + UDP-alpha-D-galactose (R00955, EC 2.7.7.12). Catalysed by UDPglucose--hexose-1-phosphate uridylyltransferase: galT (LSQ66_09435).

Reaction sequence 11 (genes listed for only part of it)
1. Sedoheptulose 7-phosphate <=> D-glycero-beta-D-manno-Heptose 7-phosphate (R05645, EC 5.3.1.28). Catalysed by D-sedoheptulose 7-phosphate isomerase: LSQ66_22280, LSQ66_22975.
2. D-glycero-beta-D-manno-Heptose 7-phosphate => D-glycero-beta-D-manno-Heptose 1,7-bisphosphate. ATP + D-glycero-beta-D-manno-Heptose 7-phosphate <=> ADP + D-glycero-beta-D-manno-Heptose 1,7-bisphosphate (R05646, EC 2.7.1.167). Catalysed by D-glycero-beta-D-manno-heptose-7-phosphate kinase: rfaE1 (LSQ66_03500).
3. D-glycero-beta-D-manno-Heptose 1,7-bisphosphate => D-glycero-beta-D-manno-Heptose 1-phosphate. D-glycero-beta-D-manno-Heptose 1,7-bisphosphate + H2O <=> D-glycero-beta-D-manno-Heptose 1-phosphate + Orthophosphate (R05647, EC 3.1.3.82). Catalysed by D-glycero-D-manno-heptose 1,7-bisphosphate phosphatase: gmhB (LSQ66_17705).
4. D-glycero-beta-D-manno-Heptose 1-phosphate => ADP-D-glycero-beta-D-manno-heptose. ATP + D-glycero-beta-D-manno-Heptose 1-phosphate <=> Diphosphate + ADP-D-glycero-beta-D-manno-heptose (R05644, EC 2.7.7.70). Catalysed by D-glycero-beta-D-manno-heptose 1-phosphate adenylyltransferase: LSQ66_01270.
5. ADP-D-glycero-beta-D-manno-heptose => ADP-L-glycero-beta-D-manno-heptose. Reaction R05176. No gene is listed for this step.

Reaction sequence 12 (genes listed for only part of it)
1. D-Glucose 1-phosphate => CDP-glucose. CTP + D-Glucose 1-phosphate <=> Diphosphate + CDP-glucose (R00956, EC 2.7.7.33). Catalysed by glucose-1-phosphate cytidylyltransferase: rfbF (LSQ66_23080).
2. CDP-glucose => CDP-4-dehydro-6-deoxy-D-glucose. CDP-glucose <=> CDP-4-dehydro-6-deoxy-D-glucose + H2O (R02426, EC 4.2.1.45). Catalysed by CDP-glucose 4,6-dehydratase: rfbG (LSQ66_23075).
3. CDP-4-dehydro-6-deoxy-D-glucose => CDP-4-dehydro-3,6-dideoxy-D-glucose. CDP-4-dehydro-3,6-dideoxy-D-glucose + NAD+ + H2O <=> CDP-4-dehydro-6-deoxy-D-glucose + NADH + H+ (R03391, EC 1.17.1.1). Catalysed by CDP-4-dehydro-6-deoxyglucose reductase, E3: LSQ66_02955; CDP-4-dehydro-6-deoxyglucose reductase, E1: rfbH (LSQ66_23070). Alternatively: CDP-4-dehydro-3,6-dideoxy-D-glucose + NADP+ + H2O <=> CDP-4-dehydro-6-deoxy-D-glucose + NADPH + H+ (R03392, EC 1.17.1.1). Catalysed by CDP-4-dehydro-6-deoxyglucose reductase, E3: LSQ66_02955; CDP-4-dehydro-6-deoxyglucose reductase, E1: rfbH.
4. CDP-4-dehydro-3,6-dideoxy-D-glucose => CDP-3,6-dideoxy-D-glucose. Reaction R04265. No gene is listed for this step.
5. CDP-3,6-dideoxy-D-glucose => CDP-3,6-dideoxy-D-mannose. Reaction R04266. No gene is listed for this step.

Reaction sequence 13 (genes listed for only part of it)
1. Sedoheptulose 7-phosphate <=> D-glycero-alpha-D-manno-Heptose 7-phosphate (R09769, EC 5.3.1.28). Catalysed by D-sedoheptulose 7-phosphate isomerase: LSQ66_22280, LSQ66_22975.
2. D-glycero-alpha-D-manno-Heptose 7-phosphate => D-glycero-alpha-D-manno-Heptose 1,7-bisphosphate. Reaction R09770. No gene is listed for this step.
3. D-glycero-alpha-D-manno-Heptose 1,7-bisphosphate => D-glycero-alpha-D-manno-Heptose 1-phosphate. D-glycero-alpha-D-manno-Heptose 1,7-bisphosphate + H2O <=> D-glycero-alpha-D-manno-Heptose 1-phosphate + Orthophosphate (R09771, EC 3.1.3.83). Catalysed by D-glycero-D-manno-heptose 1,7-bisphosphate phosphatase: gmhB.
4. D-glycero-alpha-D-manno-Heptose 1-phosphate => GDP-D-glycero-alpha-D-manno-heptose. Reaction R09772. No gene is listed for this step.

Further reactions
- dTDP-4-oxo-6-deoxy-D-glucose => dTDP-4-amino-4,6-dideoxy-D-galactose. dTDP-4-amino-4,6-dideoxy-D-galactose + 2-Oxoglutarate <=> dTDP-4-oxo-6-deoxy-D-glucose + L-Glutamate (R04438, EC 2.6.1.59). Catalysed by dTDP-4-amino-4,6-dideoxygalactose transaminase: rffA (LSQ66_17090).
- UDP-N-acetyl-alpha-D-glucosamine <=> UDP-N-acetyl-D-mannosamine (R00420, EC 5.1.3.14). Catalysed by UDP-N-acetylglucosamine 2-epimerase (non-hydrolysing): wecB (LSQ66_00845).
- UDP-glucose <=> UDP-alpha-D-galactose (R00291, EC 5.1.3.2). Catalysed by UDP-glucose 4-epimerase: galE (LSQ66_04010).
- GDP-mannose => GDP-D-mannuronate. GDP-mannose + H2O + 2 NAD+ <=> GDP-D-mannuronate + 2 NADH + 2 H+ (R00880, EC 1.1.1.132). Catalysed by GDP-mannose 6-dehydrogenase: LSQ66_04000.
- alpha-D-Glucose 6-phosphate <=> D-Fructose 6-phosphate (R13199, EC 5.3.1.9). Catalysed by glucose-6-phosphate isomerase: pgi (LSQ66_15385).
- N-Acetyl-D-glucosamine => N-Acetyl-alpha-D-glucosamine 1-phosphate. N-Acetyl-D-glucosamine + ATP <=> N-Acetyl-alpha-D-glucosamine 1-phosphate + ADP (R08968, EC 2.7.1.162, 2.7.1.-). Catalysed by N-acetylmuramate 1-kinase: LSQ66_19595.
- D-Fructose => D-Fructose 6-phosphate. ATP + D-Fructose <=> ADP + D-Fructose 6-phosphate (R00760, EC 2.7.1.4). Catalysed by fructokinase: LSQ66_17510, LSQ66_19735, LSQ66_19750.

This pathway is Biosynthesis of nucleotide sugars - Massilia endophytica.
KEGG pathway meny01250
Class: Pathway map

Modules complete in this genome
- CMP-KDO biosynthesis, ribulose-5P => CMP-KDO (M00063)
- UDP-Glc biosynthesis, Glc => UDP-Glc (M00549)
- UDP-Gal biosynthesis, Gal => UDP-Gal (M00554)
- dTDP-L-Rha biosynthesis, Glc-1P => dTDP-L-Rha (M00793)
- UDP-GlcNAc biosynthesis, prokaryotes, Fru-6P => UDP-GlcNAc (M00909)
- UDP-MurNAc biosynthesis, Fru-6P => UDP-MurNAc (M00995)
- UDP-GalNAcA biosynthesis, UDP-GlcNAc => UDP-GalNAcA (M01036)
- UDP-MurNAc biosynthesis, anhMurNAc => UDP-MurNAc (M00996)
- GDP-Man biosynthesis, Fru-6P => GDP-Man (M01000)
- GDP-6-deoxy-Tal biosynthesis, GDP-Man => GDP-6-deoxy-Tal (M01019)
- dTDP-Qui4NAc biosynthesis, Glc-1P => dTDP-Qui4NAc (M01026)
